One subsystem of Pseudomonas_E_sp_S36_bc31_testmultiplegenomes (TheMEMOLab/SalmonMicrobialGenomeAtlas_SMGA), a genome-scale metabolic model of an organism or community that the file does not name: 42 reactions and 34 genes.

reaction | equation | compartment | EC | gene rule | PMID
N-Acetyl-D-glucosamine(anhydrous)N-Acetylmuramyl-tripeptide amidase | N-Acetyl-D-glucosamine(anhydrous)N-Acetylmuramyl-tripeptide + H2O -> L-alanine-D-glutamate-meso-2,6-diaminoheptanedioate + N-Acetyl-D-glucosamine(anhydrous)N-Acetylmuramic acid | cytosol | - | (Pseudomonas_E_sp._S36_bc31__testmultiplegenomes.RAST.CDS.4087 or Pseudomonas_E_sp._S36_bc31__testmultiplegenomes.RAST.CDS.3305) or (Pseudomonas_E_sp._S36_bc31__testmultiplegenomes.RAST.CDS.4087 or Pseudomonas_E_sp._S36_bc31__testmultiplegenomes.RAST.CDS.3592 or Pseudomonas_E_sp._S36_bc31__testmultiplegenomes.RAST.CDS.4279) | -
apolipoprotein N-acyltransferase (phosphatidylethanolamine, periplasm) | applipoprotein + phosphatidylethanolamine (dihexadecanoyl, n-C16:0) <-> 2-Acyl-sn-glycero-3-phosphoethanolamine (n-C16:0) + H+ + Lipoprotein | cytosol | - | Pseudomonas_E_sp._S36_bc31__testmultiplegenomes.RAST.CDS.5011 | -
apolipoprotein N-acyltransferase (phosphatidylglycerol, periplasm) | applipoprotein + Phosphatidylglycerol (dihexadecanoyl, n-C16:0) <-> 2-Acyl-sn-glycero-3-phosphoglycerol (n-C16:0) + H+ + Lipoprotein | cytosol | - | Pseudomonas_E_sp._S36_bc31__testmultiplegenomes.RAST.CDS.5011 | -
anhydrous-N-Acetylmuramyl-tripeptide amidase | 1,6-anhydrous-N-Acetylmuramyl-tripeptide + H2O -> L-alanine-D-glutamate-meso-2,6-diaminoheptanedioate + 1,6-anhydrous-N-Acetylmuramate | cytosol | - | (Pseudomonas_E_sp._S36_bc31__testmultiplegenomes.RAST.CDS.4087 or Pseudomonas_E_sp._S36_bc31__testmultiplegenomes.RAST.CDS.3305) or (Pseudomonas_E_sp._S36_bc31__testmultiplegenomes.RAST.CDS.3592 or Pseudomonas_E_sp._S36_bc31__testmultiplegenomes.RAST.CDS.4279 or Pseudomonas_E_sp._S36_bc31__testmultiplegenomes.RAST.CDS.4087) | -
1,6-anhydrous-N-Acetylmuramate kinase | 1,6-anhydrous-N-Acetylmuramate + ATP + H2O -> N-acetylmuramate 6-phosphate + ADP + H+ | cytosol | - | Pseudomonas_E_sp._S36_bc31__testmultiplegenomes.RAST.CDS.4861 | -
anhydrous-N-Acetylmuramyl-tetrapeptide amidase | 1,6-anhydrous-N-Acetylmuramyl-tetrapeptide + H2O -> L-alanine-D-glutamate-meso-2,6-diaminoheptanedioate-D-alanine + 1,6-anhydrous-N-Acetylmuramate | cytosol | - | (Pseudomonas_E_sp._S36_bc31__testmultiplegenomes.RAST.CDS.3305 or Pseudomonas_E_sp._S36_bc31__testmultiplegenomes.RAST.CDS.4087) or (Pseudomonas_E_sp._S36_bc31__testmultiplegenomes.RAST.CDS.4087 or Pseudomonas_E_sp._S36_bc31__testmultiplegenomes.RAST.CDS.3592 or Pseudomonas_E_sp._S36_bc31__testmultiplegenomes.RAST.CDS.4279) | -
UDP-N-acetylmuramate:L-alanyl-gamma-D-glutamyl-meso-diaminopimelate-D-alanine ligase | L-alanine-D-glutamate-meso-2,6-diaminoheptanedioate-D-alanine + ATP + UDP-N-acetylmuramate -> ADP + H+ + phosphate + UDP-N-acetylmuramoyl-L-alanyl-D-gamma-glutamyl-meso-2,6-diaminopimelate-D-alanine | cytosol | - | Pseudomonas_E_sp._S36_bc31__testmultiplegenomes.RAST.CDS.4978 | -
UDP-N-acetylmuramoyl-L-alanyl-D-gamma-glutamyl-meso-2,6-diaminopimelate-D-alanine L,D-carboxypeptidase | H2O + UDP-N-acetylmuramoyl-L-alanyl-D-gamma-glutamyl-meso-2,6-diaminopimelate-D-alanine -> D-alanine + UDP-N-acetylmuramoyl-L-alanyl-D-gamma-glutamyl-meso-2,6-diaminopimelate | cytosol | - | Pseudomonas_E_sp._S36_bc31__testmultiplegenomes.RAST.CDS.5002 | -
murein D,D-carboxypeptidase (murein5px4p) (periplasm) | H2O + two disacharide linked murein units, pentapeptide crosslinked tetrapeptide (A2pm->D-ala) (middle of chain) <-> D-alanine + two disacharide linked murein units, tetrapeptide corsslinked tetrapeptide (A2pm->D-ala) (middle of chain) | cytosol | - | Pseudomonas_E_sp._S36_bc31__testmultiplegenomes.RAST.CDS.4998 or Pseudomonas_E_sp._S36_bc31__testmultiplegenomes.RAST.CDS.2218 | -
murein D,D-carboxypeptidase (murein5p4p) (periplasm) | H2O + two linked disacharide pentapeptide and tetrapeptide murein units (uncrosslinked, middle of chain) <-> D-alanine + two linked disacharide tetrapeptide murein units (uncrosslinked, middle of chain) | cytosol | - | Pseudomonas_E_sp._S36_bc31__testmultiplegenomes.RAST.CDS.2218 or Pseudomonas_E_sp._S36_bc31__testmultiplegenomes.RAST.CDS.4998 | -
UDP-N-acetylmuramoyl-L-alanyl-D-glutamyl-meso-2,6-diaminopimeloyl-D-alanyl-D-alanine synthetase | D-Alanyl-D-alanine + ATP + UDP-N-acetylmuramoyl-L-alanyl-D-gamma-glutamyl-meso-2,6-diaminopimelate -> ADP + H+ + phosphate + UDP-N-acetylmuramoyl-L-alanyl-D-glutamyl-meso-2,6-diaminopimeloyl-D-alanyl-D-alanine | cytosol | 6.3.2.10 | Pseudomonas_E_sp._S36_bc31__testmultiplegenomes.RAST.CDS.5309 | -
phospho-N-acetylmuramoyl-pentapeptide-transferase (meso-2,6-diaminopimelate) | Undecaprenyl phosphate + UDP-N-acetylmuramoyl-L-alanyl-D-glutamyl-meso-2,6-diaminopimeloyl-D-alanyl-D-alanine -> Undecaprenyl-diphospho-N-acetylmuramoyl-L-alanyl-D-glutamyl-meso-2,6-diaminopimeloyl-D-alanyl-D-alanine + UMP | cytosol | 2.7.8.13 | Pseudomonas_E_sp._S36_bc31__testmultiplegenomes.RAST.CDS.5310 | -
UDP-N-acetylglucosamine-N-acetylmuramyl-(pentapeptide)pyrophosphoryl-undecaprenol N-acetylglucosamine transferase | UDP-N-acetyl-alpha-D-glucosamine(2-) + Undecaprenyl-diphospho-N-acetylmuramoyl-L-alanyl-D-glutamyl-meso-2,6-diaminopimeloyl-D-alanyl-D-alanine -> H+ + Undecaprenyl-diphospho-N-acetylmuramoyl-(N-acetylglucosamine)-L-ala-D-glu-meso-2,6-diaminopimeloyl-D-ala-D-ala + UDP | cytosol | 2.4.1.227 | Pseudomonas_E_sp._S36_bc31__testmultiplegenomes.RAST.CDS.5313 | -
glutamine synthetase (uaagmda) | ATP + Ammonium + Undecaprenyl-diphospho-N-acetylmuramoyl-(N-acetylglucosamine)-L-ala-D-glu-meso-2,6-diaminopimeloyl-D-ala-D-ala -> ADP + H+ + phosphate + Undecaprenyl-diphospho-N-acetylmuramoyl-(N-acetylglucosamine)-L-alanyl-D-glutaminyl-meso-2,6-diaminopimeloyl-D-alanyl-D-alanine | cytosol | 6.3.1.2 | Pseudomonas_E_sp._S36_bc31__testmultiplegenomes.RAST.CDS.3798 | -
Peptidoglycan subunit synthesis | Peptidoglycan polymer (n-1 subunits) + H+ + Undecaprenyl-diphospho-N-acetylmuramoyl-(N-acetylglucosamine)-L-ala-D-glu-meso-2,6-diaminopimeloyl-D-ala-D-ala -> Peptidoglycan polymer (n subunits) + CO2 + Undecaprenyl diphosphate | cytosol | - | Pseudomonas_E_sp._S36_bc31__testmultiplegenomes.RAST.CDS.5182 or Pseudomonas_E_sp._S36_bc31__testmultiplegenomes.RAST.CDS.1038 or Pseudomonas_E_sp._S36_bc31__testmultiplegenomes.RAST.CDS.3738 | -
undecaprenyl-diphosphatase | H2O + Undecaprenyl diphosphate -> H+ + phosphate + Undecaprenyl phosphate | cytosol | - | Pseudomonas_E_sp._S36_bc31__testmultiplegenomes.RAST.CDS.121 or Pseudomonas_E_sp._S36_bc31__testmultiplegenomes.RAST.CDS.908 | -
UDP-N-acetylglucosamine:undecaprenylphosphate N-acetylglucosamine -1-phosphate transferase | UDP-N-acetyl-alpha-D-glucosamine(2-) + Undecaprenyl phosphate -> UMP + Undecaprenyl diphospho N-acetyl-glucosamine | cytosol | - | Pseudomonas_E_sp._S36_bc31__testmultiplegenomes.RAST.CDS.6146 | -
phospho-N-acetylmuramoyl-pentapeptide-transferase (gamma-glutamate) | UDP-N-acetylmuramoyl-L-alanyl-gamma-D-glutamyl-L-lysyl-D-alanyl-D-alanine + Undecaprenyl phosphate -> Undecaprenyl-diphospho-N-acetylmuramoyl-L-alanyl-gamma-D-glutamyl-L-lysyl-D-alanyl-D-alanine + UMP | cytosol | 2.7.8.13 | Pseudomonas_E_sp._S36_bc31__testmultiplegenomes.RAST.CDS.5310 | -
UDP-N-acetylglucosamine-N-acetylmuramyl-(pentapeptide)pyrophosphoryl-undecaprenol N-acetylglucosamine transferase | Undecaprenyl-diphospho-N-acetylmuramoyl-L-alanyl-gamma-D-glutamyl-L-lysyl-D-alanyl-D-alanine + UDP-N-acetyl-alpha-D-glucosamine(2-) -> H+ + Undecaprenyl-diphospho-N-acetylmuramoyl-(N-acetylglucosamine)-L-alanyl-gamma-D-glutamyl-L-lysyl-D-alanyl-D-alanine + UDP | cytosol | 2.4.1.227 | Pseudomonas_E_sp._S36_bc31__testmultiplegenomes.RAST.CDS.5313 | -
glutamine synthetase (uaaGgla) | ATP + Ammonium + Undecaprenyl-diphospho-N-acetylmuramoyl-(N-acetylglucosamine)-L-alanyl-gamma-D-glutamyl-L-lysyl-D-alanyl-D-alanine -> ADP + H+ + phosphate + Undecaprenyl-diphospho-N-acetylmuramoyl-(N-acetylglucosamine)-L-alanyl-D-isoglutaminyl-L-lysyl-D-alanyl-D-alanine | cytosol | 6.3.1.2, 6.3.5.- | Pseudomonas_E_sp._S36_bc31__testmultiplegenomes.RAST.CDS.3798 | -
Ethanolamine ammonia-lyase | Ethanolamine -> Acetaldehyde + Ammonium | cytosol | 4.3.1.7 | Pseudomonas_E_sp._S36_bc31__testmultiplegenomes.RAST.CDS.4973 or Pseudomonas_E_sp._S36_bc31__testmultiplegenomes.RAST.CDS.4974 | -
glucosamine-1-phosphate N-acetyltransferase | Acetyl-CoA + D-Glucosamine 1-phosphate -> N-Acetyl-D-glucosamine 1-phosphate + CoA + H+ | cytosol | 2.3.1.157, 2.3.1.4 | Pseudomonas_E_sp._S36_bc31__testmultiplegenomes.RAST.CDS.4179 and Pseudomonas_E_sp._S36_bc31__testmultiplegenomes.RAST.CDS.4179 | -
glutamine synthetase (uaaAgld) | ATP + Ammonium + Undecaprenyl-diphospho-N-acetylmuramoyl-(N-acetylglucosamine)-L-alanyl-D-glutamyl-L-lysyl-D-alanyl-D-alanine -> ADP + H+ + phosphate + Undecaprenyl-diphospho-N-acetylmuramoyl-(N-acetylglucosamine)-L-alanyl-D-glutaminyl-L-lysyl-D-alanyl-D-alanine | cytosol | 6.3.1.2 | Pseudomonas_E_sp._S36_bc31__testmultiplegenomes.RAST.CDS.3798 | -
Hexadecanoyl(palmitoyl)-glycerol-3-phosphate O-acyltransferase | Glycerol 3-phosphate + fa6coa,Iso-C16:0 CoA Isohexadecanoyl-CoA <-> 1-hexadecanoyl-sn-glycerol 3-phosphate + CoA | cytosol | - | Pseudomonas_E_sp._S36_bc31__testmultiplegenomes.RAST.CDS.2990 | -
murein D,D-endopeptidase (murein4px4px4p) (periplasm) | H2O + three disacharide linked murein units (tetrapeptide crosslinked tetrapeptide (A2pm->D-ala) & tetrapeptide corsslinked tetrapepti... <Preview truncated at 128 characters> <-> three disacharide linked murein units (tetrapeptide crosslinked tetrapeptide (A2pm->D-ala), one uncrosslinked tetrapaptide) (mid... <Preview truncated at 128 characters> | cytosol | - | Pseudomonas_E_sp._S36_bc31__testmultiplegenomes.RAST.CDS.2218 or Pseudomonas_E_sp._S36_bc31__testmultiplegenomes.RAST.CDS.4998 | -
phosphoglucosamine mutase | D-Glucosamine 1-phosphate <-> D-Glucosamine 6-phosphate | cytosol | 5.4.2.10 | Pseudomonas_E_sp._S36_bc31__testmultiplegenomes.RAST.CDS.3322 | -
Stearoyl-glycerol-3-phosphate O-acyltransferase | Glycerol 3-phosphate + Stearoyl-CoA (n-C18:0CoA) -> 1-octadecanoyl-sn-glycerol 3-phosphate + CoA | cytosol | - | Pseudomonas_E_sp._S36_bc31__testmultiplegenomes.RAST.CDS.2990 | -
Tetradecanoyl-CoA(myristoyl)-glycerol-3-phosphate O-acyltransferase | Glycerol 3-phosphate + Tetradecanoyl-CoA (n-C14:0CoA) <-> 1-tetradecanoyl-sn-glycerol 3-phosphate + CoA | cytosol | - | Pseudomonas_E_sp._S36_bc31__testmultiplegenomes.RAST.CDS.2990 | -
DTDP-4-Dehydrorhamnose 3, 5-Epimerase | dTDP-4-dehydro-6-deoxy-alpha-D-glucose(2-) -> dTDP-4-dehydro-6-deoxy-L-mannose(2-) | cytosol | 5.1.3.13 | Pseudomonas_E_sp._S36_bc31__testmultiplegenomes.RAST.CDS.2535 or Pseudomonas_E_sp._S36_bc31__testmultiplegenomes.RAST.CDS.6134 | -
dTDP-6-deoxy-L-mannose:NADP+ 4-oxidoreductase | GDP-L-rhamnose + NADP+ <-> GDP-4-oxo-L-rhamnose + H+ + NADPH | cytosol | - | Pseudomonas_E_sp._S36_bc31__testmultiplegenomes.RAST.CDS.4933 or Pseudomonas_E_sp._S36_bc31__testmultiplegenomes.RAST.CDS.4932 or Pseudomonas_E_sp._S36_bc31__testmultiplegenomes.RAST.CDS.6132 | -
myristoyl-lipoteichoic acid synthesis (n=24), linked, N-acetylglucosamine substituted | Myristoyllipoteichoic acid (n=24), linked, unsubstituted + 24 UDP-N-acetyl-alpha-D-glucosamine(2-) <-> 24 H+ + Myristoyllipoteichoic acid (n=24), linked, N-acetyl-D-glucosamine + 24 UDP | cytosol | - | Pseudomonas_E_sp._S36_bc31__testmultiplegenomes.RAST.CDS.6146 | -
palmitoyl-lipoteichoic acid synthesis (n=24), linked, N-acetylglucosamine substituted | Palmitoyllipoteichoic acid (n=24), linked, unsubstituted + 24 UDP-N-acetyl-alpha-D-glucosamine(2-) <-> 24 H+ + Palmitoyllipoteichoic acid (n=24), linked, N-acetyl-D-glucosamine + 24 UDP | cytosol | - | Pseudomonas_E_sp._S36_bc31__testmultiplegenomes.RAST.CDS.6146 | -
stearoyl-lipoteichoic acid synthesis (n=24), linked, N-acetylglucosamine substituted | Stearoyllipoteichoic acid (n=24), linked, unsubstituted + 24 UDP-N-acetyl-alpha-D-glucosamine(2-) <-> 24 H+ + Stearoyllipoteichoic acid (n=24), linked, N-acetyl-D-glucosamine + 24 UDP | cytosol | - | Pseudomonas_E_sp._S36_bc31__testmultiplegenomes.RAST.CDS.6146 | -
anteisopentadecanoyl-lipoteichoic acid synthesis (n=24), linked, N-acetylglucosamine substituted | Anteisopentadecanoyllipoteichoic acid (n=24), linked, unsubstituted + 24 UDP-N-acetyl-alpha-D-glucosamine(2-) <-> Anteisopentadecanoyllipoteichoic acid (n=24), linked, N-acetyl-D-glucosamine + 24 H+ + 24 UDP | cytosol | - | Pseudomonas_E_sp._S36_bc31__testmultiplegenomes.RAST.CDS.6146 | -
isotetradecanoyl-lipoteichoic acid synthesis (n=24), linked, N-acetylglucosamine substituted | Isotetradecanoyllipoteichoic acid (n=24), linked, unsubstituted + 24 UDP-N-acetyl-alpha-D-glucosamine(2-) <-> 24 H+ + Isotetradecanoyllipoteichoic acid (n=24), linked, N-acetyl-D-glucosamine + 24 UDP | cytosol | - | Pseudomonas_E_sp._S36_bc31__testmultiplegenomes.RAST.CDS.6146 | -
isopentadecanoyl-lipoteichoic acid synthesis (n=24), linked, N-acetylglucosamine substituted | Isopentadecanoyllipoteichoic acid (n=24), linked, unsubstituted + 24 UDP-N-acetyl-alpha-D-glucosamine(2-) <-> 24 H+ + Isopentadecanoyllipoteichoic acid (n=24), linked, N-acetyl-D-glucosamine + 24 UDP | cytosol | - | Pseudomonas_E_sp._S36_bc31__testmultiplegenomes.RAST.CDS.6146 | -
isohexadecanoyl-lipoteichoic acid synthesis (n=24), linked, N-acetylglucosamine substituted | Isohexadecanoyllipoteichoic acid (n=24), linked, unsubstituted + 24 UDP-N-acetyl-alpha-D-glucosamine(2-) <-> 24 H+ + Isohexadecanoyllipoteichoic acid (n=24), linked, N-acetyl-D-glucosamine + 24 UDP | cytosol | - | Pseudomonas_E_sp._S36_bc31__testmultiplegenomes.RAST.CDS.6146 | -
UDP-N-acetylmuramoyl-L-alanyl-D-glutamyl-L-lysine:alanyl-D-alanine | D-Alanyl-D-alanine + ATP + UDP-N-acetylmuramoyl-L-alanyl-gamma-D-glutamyl-L-lysine <-> ADP + H+ + phosphate + UDP-N-acetylmuramoyl-L-alanyl-gamma-D-glutamyl-L-lysyl-D-alanyl-D-alanine | cytosol | - | Pseudomonas_E_sp._S36_bc31__testmultiplegenomes.RAST.CDS.5309 | -
UDP-N-acetylenolpyruvoylglucosamine reductase | H+ + NADPH + UDP-N-acetyl-3-O-(1-carboxyvinyl)-D-glucosamine -> NADP+ + UDP-N-acetylmuramate | cytosol | 1.3.1.98 | Pseudomonas_E_sp._S36_bc31__testmultiplegenomes.RAST.CDS.6007 | -
UDP-N-acetylmuramoyl-L-alanine synthetase | L-alanine + ATP + UDP-N-acetylmuramate -> ADP + H+ + phosphate + UDP-N-acetylmuramoyl-L-alanine | cytosol | 6.3.2.8 | Pseudomonas_E_sp._S36_bc31__testmultiplegenomes.RAST.CDS.5314 | -
UDP-N-acetylmuramoyl-L-alanyl-D-glutamate synthetase | ATP + D-Glutamate + UDP-N-acetylmuramoyl-L-alanine -> ADP + H+ + phosphate + UDP-N-acetylmuramoyl-L-alanyl-D-glutamate | cytosol | 6.3.2.9 | Pseudomonas_E_sp._S36_bc31__testmultiplegenomes.RAST.CDS.5311 | -
UDP-N-acetylmuramoyl-L-alanyl-D-glutamyl-meso-2,6-diaminopimelate synthetase | meso-2,6-Diaminoheptanedioate + ATP + UDP-N-acetylmuramoyl-L-alanyl-D-glutamate -> ADP + H+ + phosphate + UDP-N-acetylmuramoyl-L-alanyl-D-gamma-glutamyl-meso-2,6-diaminopimelate | cytosol | 6.3.2.13 | Pseudomonas_E_sp._S36_bc31__testmultiplegenomes.RAST.CDS.5308 | -

Subsystem: Cell wall biosynthesis